AGORA2 Bacillus cereus VDM062: Purine synthesis
Organism: Bacillus cereus VDM062
11 reactions and 13 genes.

1. adenylsuccinate lyase, EC 4.3.2.2
   N6-(1,2-Dicarboxyethyl)-AMP <-> AMP + Fumarate  (cytosol)
   Genes: (IKS_RS26715 or WP_002124866.1) or (WP_002124866.1 or IKS_RS26715)

2. adenylosuccinate lyase, EC 4.3.2.2
   (S)-2-[5-Amino-1-(5-phospho-D-ribosyl)imidazole-4-carboxamido]succinate <-> 5-Amino-1-(5-Phospho-D-ribosyl)imidazole-4-carboxamide + Fumarate  (cytosol)
   Genes: (IKS_RS26715 or WP_002124866.1) or (WP_002124866.1 or IKS_RS26715)

3. Phosphoribosylaminoimidazolecarboxamide Formyltransferase, EC 2.1.2.3
   10-Formyltetrahydrofolate + 5-Amino-1-(5-Phospho-D-ribosyl)imidazole-4-carboxamide <-> 5-Formamido-1-(5-phospho-D-ribosyl)imidazole-4-carboxamide + 5,6,7,8-Tetrahydrofolate  (cytosol)
   Genes: 1053250.3.5449_12.peg

4. IMP Cyclohydrolase, EC 2.1.2.3, 3.5.4.10
   H2O + IMP <-> 5-Formamido-1-(5-phospho-D-ribosyl)imidazole-4-carboxamide  (cytosol)
   Genes: 1053250.3.5449_12.peg

5. Glutamine Phosphoribosyldiphosphate Amidotransferase, EC 2.4.2.14
   L-glutamine + H2O + 5-Phospho-alpha-D-ribose 1-diphosphate -> L-glutamate + Diphosphate + 5-Phospho-beta-D-ribosylamine  (cytosol)
   Genes: 1053250.3.5452.peg

6. phosphoribosylglycinamide synthetase, EC 6.3.4.13
   ATP + Glycine + 5-Phospho-beta-D-ribosylamine -> ADP + N1-(5-Phospho-D-ribosyl)glycinamide + H+ + phosphate  (cytosol)
   Genes: 1053250.3.5448.peg

7. phosphoribosylglycinamide formyltransferase, irreversible, EC 2.1.2.2
   10-Formyltetrahydrofolate + N1-(5-Phospho-D-ribosyl)glycinamide -> N2-Formyl-N1-(5-phospho-D-ribosyl)glycinamide + H+ + 5,6,7,8-Tetrahydrofolate  (cytosol)
   Genes: 1053250.3.5450_3.peg

8. Phosphoribosylformylglycinamidine Synthase, EC 6.3.5.3
   ATP + N2-Formyl-N1-(5-phospho-D-ribosyl)glycinamide + L-glutamine + H2O -> ADP + 2-(Formamido)-N1-(5-phospho-D-ribosyl)acetamidine + L-glutamate + H+ + phosphate  (cytosol)
   Genes: 1053250.3.5453_5.peg or 1053250.3.5454_6.peg or 1053250.3.5455_7.peg

9. phosphoribosylaminoimidazole synthase, EC 6.3.3.1
   ATP + 2-(Formamido)-N1-(5-phospho-D-ribosyl)acetamidine -> ADP + 5-amino-1-(5-phospho-D-ribosyl)imidazole + 2 H+ + phosphate  (cytosol)
   Genes: 1053250.3.5451_8.peg

10. Phosphoribosylaminoimidazole carboxylase, EC 4.1.1.21
   5-amino-1-(5-phospho-D-ribosyl)imidazole + ATP + Bicarbonate -> 5-amino-1-(5-phospho-D-ribosyl)imidazole-4-carboxylate + ADP + H+ + phosphate  (cytosol)
   Genes: 1053250.3.5458_9.peg or 1053250.3.5459_22.peg

11. phosphoribosylaminoimidazolesuccinocarboxamide synthase, EC 6.3.2.6
   5-amino-1-(5-phospho-D-ribosyl)imidazole-4-carboxylate + L-aspartate + ATP -> (S)-2-[5-Amino-1-(5-phospho-D-ribosyl)imidazole-4-carboxamido]succinate + ADP + H+ + phosphate  (cytosol)
   Genes: 1053250.3.5456_10.peg